Pentose and glucuronate interconversions in Listeria monocytogenes serotype 1/2a str. 10-1046
Subsystem of 1196189.3 (emmamglass/PATHGENN), a genome-scale metabolic model of Listeria monocytogenes serotype 1/2a str. 10-1046. It holds 8 reactions and 10 genes.
The model file names no subsystems; reactions are grouped by the subsystem or pathway that their identifiers have in BiGG, VMH, KEGG or MetaCyc, so a group may be only a fragment of its pathway.
Gene identifiers with a prefix, such as lmn:LM5578_0529, appear to be sequence matches in KEGG and can belong to other species.

- Xylitol + NAD <-> D-Lyxulose + NADH + H+ in the cytosol. 2,3-cis-polyol(DPN) dehydrogenase (C3-5) (EC 1.1.1.9), encoded by lmn:LM5578_0529 or lmo:lmo2663 or lmn:LM5578_0196.
- UTP + Glucose-1-phosphate <-> PPi + UDP-glucose in the cytosol. GALU (EC 2.7.7.9), encoded by lmo:lmo1078.
- Ribitol 5-phosphate + CTP <-> CDP-ribitol + PPi in the cytosol. CTP:D-ribitol-5-phosphate cytidylyltransferase (EC 2.7.7.40), encoded by lmo:lmo1086.
- beta-D-Xylose + NADP <-> D-Xylonolactone + NADPH + H+ in the cytosol. D-xylose:NADP+ 1-oxidoreductase (EC 1.1.1.179), encoded by ppeo:ABE82_04575.
- L-Lyxulose + ATP <-> ADP + H+ + L-Xylulose 1-phosphate in the cytosol. Atp:L-Xylulose 1-Phosphotransferase (EC 2.7.1.5), encoded by lmn:LM5578_0009.
- L-Xylulose 1-phosphate <-> Glycolaldehyde + Glycerone-phosphate in the cytosol. L-Xylulose 1-Phosphate Glycolaldehyde-Lyase (Glycerone-Phosphate-Forming) (EC 4.1.2.19), encoded by lmn:LM5578_0011.
- NADP + Ribitol 5-phosphate <-> NADPH + H+ + D-Ribulose5-phosphate in the cytosol. D-Ribitol-5-phosphate:NADP+ 2-oxidoreductase (EC 1.1.1.137, 1.1.1.405), encoded by lmo:lmo1087.
- L-ribulose-5-phosphate <-> L-Xylulose 5-phosphate in the cytosol. Ribulose Phosphate 3 Epimerase (EC 5.-.-.-, 5.1.3.1, 5.1.3.22), encoded by src:M271_39285.